One subsystem of YL2 (AGStecher/OMM12-Resource), a genome-scale metabolic model of Bifidobacterium animalis: 38 reactions and 5 genes.

reaction | equation | compartment | EC | gene rule | PMID
UDPglucose 4-epimerase | UDP-glucose <=> UDP-galactose | cytosol | 5.1.3.2 | QQQ90483_1 | -
UTP:alpha-D-galactose-1-phosphate uridylyltransferase | UTP + D-Galactose 1-phosphate <=> PPi + UDP-galactose | cytosol | 2.7.7.64, 2.7.7.10 | QQQ90186_1 | -
UDPglucose:alpha-D-galactose-1-phosphate uridylyltransferase | UDP-glucose + D-Galactose 1-phosphate <=> Glucose-1-phosphate + UDP-galactose | cytosol | 2.7.7.12 | QQQ90703_1 | -
UDP-N-acetyl-D-glucosamine 4-epimerase | UDP-N-acetylglucosamine <=> UDP-N-acetyl-D-galactosamine | cytosol | 5.1.3.2 | QQQ90483_1 | -
Galactosylglycerol galactohydrolase | H2O + Galactosylglycerol => Glycerol + Galactose | cytosol | 3.2.1.22 | QQQ90948_1 | -
ATP:D-galactose 1-phosphotransferase | ATP + Galactose => H+ + ADP + D-Galactose 1-phosphate | cytosol | 2.7.1.6 | QQQ90702_1 | -
3-O-alpha-D-Galactosyl-1D-myo-inositol galactohydrolase | H2O + Galactinol => Galactose + L-Inositol | cytosol | 3.2.1.22 | QQQ90948_1 | -
Epimelibiose galactohydrolase | H2O + Epimelibiose => Galactose + D-Mannose | cytosol | 3.2.1.22 | QQQ90948_1 | -
Melibiitol galactohydrolase | H2O + Melibiitol => Galactose + Sorbitol | cytosol | 3.2.1.22 | QQQ90948_1 | -
dTDPglucose 4-epimerase | dTDPglucose <=> dTDP-galactose | cytosol | 5.1.3.2 | QQQ90483_1 | -
a-galactosidase (stachyose) | H2O + Stachyose => Galactose + Melitose | cytosol | 3.2.1.22 | QQQ90948_1 | -
Raffinose galactohydrolase | H2O + Melitose => Sucrose + Galactose | cytosol | 3.2.1.22 | QQQ90948_1 | -
Raffinose galactohydrolase | H2O + Melitose => Sucrose + beta D-Galactose | cytosol | 3.2.1.22 | QQQ90948_1 | -
ATP:D-galactose 1-phosphotransferase | ATP + beta D-Galactose => H+ + ADP + D-Galactose 1-phosphate | cytosol | 2.7.1.6 | QQQ90702_1 | -
Raffinose galactohydrolase | H2O + Melitose => Sucrose + alpha-D-Galactose | cytosol | 3.2.1.22 | QQQ90948_1 | -
ATP:D-galactose 1-phosphotransferase | ATP + alpha-D-Galactose => H+ + ADP + D-Galactose 1-phosphate | cytosol | 2.7.1.6 | QQQ90702_1 | -
alpha-galactosidase, putative / melibiase, putative / alpha-D-galactoside galactohydrolase, putative | H2O + Digalactosylceramide <=> Galactose + Cerebroside | cytosol | 3.2.1.22 | QQQ90948_1 | -
alpha-galactosidase, putative / melibiase, putative / alpha-D-galactoside galactohydrolase, putative | H2O + DGDG <=> Galactose + MGDG | cytosol | 3.2.1.22 | QQQ90948_1 | -
rxn03838 | H2O + Manninotriose => Galactose + Melibiose | cytosol | 3.2.1.22 | QQQ90948_1 | -
melibiose galactohydrolase | H2O + Melibiose => D-Glucose + Galactose | cytosol | 3.2.1.22 | QQQ90948_1 | -
alpha-D-galactosidase | H2O + Melibiose => beta-D-Glucose + alpha-D-Galactose | cytosol | 3.2.1.22 | QQQ90948_1 | -
melibiose galactohydrolase | H2O + Melibiose => ALPHA-D-GLUCOSE + alpha-D-Galactose | cytosol | 3.2.1.22 | QQQ90948_1 | -
Digalactosylceramide galactohydrolase | H2O + Digalactosylceramide => Galactose + Cerebroside | cytosol | 3.2.1.22 | QQQ90948_1 | -
Digalactosyl-diacylglycerol galactohydrolase | H2O + DGDG => Galactose + MGDG | cytosol | 3.2.1.22 | QQQ90948_1 | -
Galactosylglycerol galactohydrolase | H2O + Galactosylglycerol => Glycerol + beta D-Galactose | cytosol | 3.2.1.22 | QQQ90948_1 | -
Galactosylglycerol galactohydrolase | H2O + Galactosylglycerol => Glycerol + alpha-D-Galactose | cytosol | 3.2.1.22 | QQQ90948_1 | -
1-alpha-D-Galactosyl-myo-inositol galactohydrolase | H2O + Galactinol => L-Inositol + beta D-Galactose | cytosol | 3.2.1.22 | QQQ90948_1 | -
1-alpha-D-Galactosyl-myo-inositol galactohydrolase | H2O + Galactinol => L-Inositol + alpha-D-Galactose | cytosol | 3.2.1.22 | QQQ90948_1 | -
Epimelibiose galactohydrolase | H2O + Epimelibiose => alpha-D-Galactose + ALPHA-D-MANNOSE | cytosol | 3.2.1.22 | QQQ90948_1 | -
Melibiitol galactohydrolase | H2O + Melibiitol => Sorbitol + beta D-Galactose | cytosol | 3.2.1.22 | QQQ90948_1 | -
Melibiitol galactohydrolase | H2O + Melibiitol => Sorbitol + alpha-D-Galactose | cytosol | 3.2.1.22 | QQQ90948_1 | -
R03634 | H2O + Stachyose => Melitose + beta D-Galactose | cytosol | 3.2.1.22 | QQQ90948_1 | -
R03634 | H2O + Stachyose => Melitose + alpha-D-Galactose | cytosol | 3.2.1.22 | QQQ90948_1 | -
Digalactosylceramide galactohydrolase | H2O + Digalactosylceramide => beta D-Galactose + Cerebroside | cytosol | 3.2.1.22 | QQQ90948_1 | -
Digalactosylceramide galactohydrolase | H2O + Digalactosylceramide => Cerebroside + alpha-D-Galactose | cytosol | 3.2.1.22 | QQQ90948_1 | -
Digalactosyl-diacylglycerol galactohydrolase | H2O + 2,3-Di-O-acyl-1-O-(6-O-alpha-D-galactosyl-beta-D-galactosyl)-D- glycerol => beta D-Galactose + MGDG | cytosol | 3.2.1.22 | QQQ90948_1 | -
Digalactosyl-diacylglycerol galactohydrolase | H2O + 2,3-Di-O-acyl-1-O-(6-O-alpha-D-galactosyl-beta-D-galactosyl)-D- glycerol => MGDG + alpha-D-Galactose | cytosol | 3.2.1.22 | QQQ90948_1 | -
R05549 | H2O + Manninotriose => Melibiose + alpha-D-Galactose | cytosol | 3.2.1.22 | QQQ90948_1 | -

Genes: QQQ90483_1, QQQ90186_1, QQQ90703_1, QQQ90702_1, QQQ90948_1

Subsystem: stachyose degradation